A KEGG organism pathway
Organism: Tardiphaga sp. vice278 (Prokaryotes > Bacteria > Alphaproteobacteria > Tardiphaga)
Genes are placed on KEGG's reference pathway by orthology. The organism may not use every step.
Only part of this genome's gene assignments is listed here.

## Genes
* ftsZ (FNL53_10490): cell division protein FtsZ [K03531]
* ftsA (FNL53_10485): cell division protein FtsA [K03590]

Name of this pathway: Cell cycle - Caulobacter - Tardiphaga sp. vice278
KEGG pathway tarc04112
Class: Cellular Processes > Cell growth and death

Cell cycle progression of Caulobacter crescentus is implemented by an elaborate transcriptional regulatory network. During the life cycle, Caulobacter divides asymmetrically producing two distinct cell types with specialized development programs. The sessile stalked cell immediately initiates a new round of division cycle, whereas the motile swarmer cell remains in the G1 phase for a defined interval before differentiating into the stalked cell and entering into the S phase. The division process is centered around three master regulator proteins, DnaA, GcrA, and CtrA. DnaA and GcrA together drive the synthesis of proteins needed to complete DNA replication. CtrA controls the transcription of a diverse group of genes, which are required for essential morphological, metabolic, and cell cycle events.
